One subsystem of Sco-GEM (hongzhonglu/AlphaGEM), a genome-scale metabolic model of Streptomyces coelicolor A3(2): 16 reactions and 64 genes.
The model file names no subsystems; reactions are grouped by the subsystem or pathway that their identifiers have in BiGG, VMH, KEGG or MetaCyc, so a group may be only a fragment of its pathway.

1. Glycerol-3-phosphate dehydrogenase, EC 1.1.5.3
   Glycerol 3-phosphate + Ubiquinone => Dihydroxyacetone phosphate + ubiquinol-8  (cytoplasm)
   Genes: glpD or SCO1661 or SCO4774 or (SCO7005 and SCO7006)
   Rhea 28758; KEGG R08657; MetaNetX MNXR99880, MNXR112172

2. NADH dehydrogenase (ubiquinone), EC 1.6.5.3
   H+ + NADH + Ubiquinone => NAD+ + ubiquinol-8  (cytoplasm)
   Genes: nuoA and nuoA2 and nuoB and nuoC and nuoD2 and nuoD and nuoE and nuoB2 and nuoF and SCO6560 and nuoG and nuoH and nuoH2 and nuoI and nuoI2 and nuoJ and nuoJ2 and nuoK and nuoK2 and nuoL and nuoL2 and SCO6954 and nuoM and nuoM2 and nuoN and nuoN2
   Rhea 23155; KEGG R02163; MetaNetX MNXR101870

3. NAD transhydrogenase, EC 1.6.1.2
   NAD+ + NADPH <=> NADH + NADP+  (cytoplasm)
   Genes: pntB and pntA
   Rhea 11695; KEGG R00112; MetaNetX MNXR101898

4. thioredoxin reductase (NADPH), EC 1.8.1.9
   H+ + NADPH + Oxidized thioredoxin <=> NADP+ + Reduced thioredoxin  (cytoplasm)
   Genes: (trxB and trxA2) or (trxB2 and trxA2) or (SCO7298 and trxA2) or (trxB and trxA) or (trxB2 and trxA) or (SCO7298 and trxA) or (trxB and SCO5419) or (trxB2 and SCO5419) or (SCO7298 and SCO5419) or (trxB and trxA2) or (trxB2 and trxA2) or (SCO7298 and trxA2)
   KEGG R02016; MetaNetX MNXR104766

5. ATP synthase (four protons for one ATP), EC 3.6.3.14
   ADP [cytoplasm] + 4 H+ [extracellular] + Phosphate [cytoplasm] <=> ATP [cytoplasm] + H2O [cytoplasm] + 3 H+ [cytoplasm]
   Genes: atpF and atpE and atpB and atpC and atpD and atpG and atpA and atpH and atpI
   Rhea 13068; KEGG R00086; MetaNetX MNXR96136, MNXR96131

6. NAD(P) transhydrogenase, EC 1.6.1.2
   2 H+ [extracellular] + NADH [cytoplasm] + NADP+ [cytoplasm] => 2 H+ [cytoplasm] + NAD+ [cytoplasm] + NADPH [cytoplasm]
   Genes: pntB and pntA
   Rhea 11695; KEGG R00112; MetaNetX MNXR101898, MNXR104805

7. fumarate reductase(2-demthylmenaquinone-9), EC 1.3.99.1
   Demethylmenaquinol + Fumarate => 2-Demethylmenaquinone + Succinate  (cytoplasm)
   MetaNetX MNXR99639

8. glycerol-3-phosphate 9demethylmenaquinone-9), EC 1.1.99.5
   2-Demethylmenaquinone + Glycerol 3-phosphate => Demethylmenaquinol + Dihydroxyacetone phosphate  (cytoplasm)
   MetaNetX MNXR99882

9. Glycolate oxidase
   2-Demethylmenaquinone + Glycolate => Demethylmenaquinol + Glyoxylate  (cytoplasm)
   MetaNetX MNXR100341

10. NADH dehydrogenase(demethylmenaquinone-9; 0 protons)
   2-Demethylmenaquinone + NADH + H+ => NAD+ + Demethylmenaquinol  (cytoplasm)
   MetaNetX MNXR101876

11. NADPH Quinone reductase
   2-Demethylmenaquinone + NADPH + H+ => NADP+ + Demethylmenaquinol  (cytoplasm)
   Genes: SCO3823
   MetaNetX MNXR101893

12. NADH dehydrogenase (demethylmenaquinone-9; 3 protons), EC 1.6.5.3
   2-Demethylmenaquinone [cytoplasm] + NADH [cytoplasm] + 4 H+ [cytoplasm] => NAD+ [cytoplasm] + 3 H+ [extracellular] + Demethylmenaquinol [cytoplasm]
   MetaNetX MNXR101875

13. glycerol-3-phosphate dehydrogenase (menaquinone-9), EC 1.1.99.5
   Glycerol 3-phosphate + Menaquinone 9 => Dihydroxyacetone phosphate + Menaquinol 9  (cytoplasm)
   Genes: glpD or SCO1661 or SCO4774 or (SCO7005 and SCO7006)
   MetaNetX MNXR99881

14. quinol monooxygenase (menaquinol 9)
   Menaquinol 9 + 2 O2 => 2 H+ + Menaquinone 9 + 2 Superoxide anion  (cytoplasm)
   Genes: none (spontaneous)
   MetaNetX MNXR103393

15. Nitrate reductase (menaquinol-9), EC 1.7.99.4
   2 H+ [cytoplasm] + Menaquinol 9 [cytoplasm] + Nitrate [cytoplasm] => H2O [cytoplasm] + 2 H+ [extracellular] + Menaquinone 9 [cytoplasm] + Nitrite [cytoplasm]
   Genes: (narG2 and narH2 and narJ2 and narI2) or (narG3 and narH3 and narJ3 and narI3) or (narI and narJ and narH and narG) or SCO2473
   MetaNetX MNXR101988

16. nitrite Reductase (NADH), EC 1.7.1.15
   5 H+ + 3 NADH + Nitrite => 2 H2O + 3 NAD+ + Ammonium  (cytoplasm)
   Genes: nirB and nirC
   Rhea 24631; KEGG R00787; MetaNetX MNXR102062

Genes: glpD, SCO1661, SCO4774, SCO7005, SCO7006, nuoA, nuoA2, nuoB, nuoC, nuoD2, nuoD, nuoE, nuoB2, nuoF, SCO6560, nuoG, nuoH, nuoH2, nuoI, nuoI2, nuoJ, nuoJ2, nuoK, nuoK2, nuoL, nuoL2, SCO6954, nuoM, nuoM2, nuoN, nuoN2, SCO3823, pntB, pntA, nirB, nirC, trxB, trxA2, trxB2, SCO7298, trxA, SCO5419, atpF, atpE, atpB, atpC, atpD, atpG, atpA, atpH, atpI, narG2, narH2, narJ2, narI2, narG3, narH3, narJ3, narI3, narI, narJ, narH, narG, SCO2473

Subsystem: Oxidative Phosphorylation